Eggerthella lenta A2 (maitevs/proyecto_redes): Alanine and Aspartate Metabolism
Organism: Eggerthella lenta
4 reactions and 8 genes.
The model file names no subsystems; reactions are grouped by the subsystem or pathway that their identifiers have in BiGG, VMH, KEGG or MetaCyc, so a group may be only a fragment of its pathway.

reaction | equation | compartment | EC | gene rule | PMID
NACASPAH: N-Acetyl-L-Aspartate Amidohydrolase | H2O + N-acetyl-L-aspartate(2-) => Acetate + L-aspartate | cytosol | 3.5.1.14, 3.5.1.15 | Eggerthella_lenta_A2_CDS_485 or Eggerthella_lenta_A2_CDS_485_CDS or Eggerthella_lenta_A2_CDS_281_CDS or Eggerthella_lenta_A2_CDS_281 | -
ASPTA: Aspartate Transaminase | 2-Oxoglutarate + L-aspartate <=> L-glutamate + Oxaloacetate | cytosol | 2.6.1.1 | Eggerthella_lenta_A2_CDS_254 or Eggerthella_lenta_A2_CDS_254_CDS | -
ALAR: Alanine Racemase | L-alanine <=> D-alanine | cytosol | 5.1.1.1 | Eggerthella_lenta_A2_CDS_2092_CDS or Eggerthella_lenta_A2_CDS_2092 | -
ALAALA: D-alanine--D-alanine ligase (EC 6.3.2.4) | 2 D-alanine + ATP-energy => ADP + D-Alanyl-D-alanine + H+ + phosphate | cytosol | - | - | -